One subsystem of AGORA2 Campylobacter coli 80352, a genome-scale metabolic model of Campylobacter coli 80352, version 2.01: 3 reactions and 2 genes.

reaction | equation | compartment | EC | gene rule | PMID
Chloramphenicol Microbiota nitroreduction | Chloramphenicol + H+ + NADPH <=> H2O + NADP+ + Nitrosochloramphenicol | cytosol | - | 887288.3.486.peg or 887288.3.487.peg | -
Clonazepam Microbiota nitroreduction | Clonazepam + 3 H+ + 3 NADPH <=> 7-Aminoclonazepam + 2 H2O + 3 NADP+ | cytosol | - | 887288.3.486.peg or 887288.3.487.peg | -
Nitrazepam Microbiota nitroreduction | 3 H+ + 3 NADPH + Nitrazepam, Benzalin, Neozepam <=> 7-Amino Nitrozepam + 2 H2O + 3 NADP+ | cytosol | - | 887288.3.486.peg or 887288.3.487.peg | -

Subsystem: Drug metabolism